# Biosynthesis of nucleotide sugars - Escherichia coli O18:K1 PMV-1 (ExPEC)
KEGG pathway ecoi01250
Organism: Escherichia coli O18:K1 PMV-1 (ExPEC) (Prokaryotes > Bacteria > Enterobacteria > Escherichia)
Genes are placed on KEGG's reference pathway by orthology. The organism may not use every step.
Class: Pathway map

[UDP-MurNAc biosynthesis, Fru-6P => UDP-MurNAc (module M00995, complete in this genome)]
1. D-Fructose 6-phosphate => D-Glucosamine 6-phosphate. L-Glutamine + D-Fructose 6-phosphate <=> L-Glutamate + D-Glucosamine 6-phosphate (R00768, EC 2.6.1.16). Catalysed by glutamine---fructose-6-phosphate transaminase (isomerizing): glmS (ECOPMV1_04066).
2. D-Glucosamine 6-phosphate => alpha-D-Glucosamine 1-phosphate. alpha-D-Glucosamine 1-phosphate <=> D-Glucosamine 6-phosphate (R02060, EC 5.4.2.10). Catalysed by phosphoglucosamine mutase: glmM (ECOPMV1_03485), glmM (ECOPMV1_p00056).
3. alpha-D-Glucosamine 1-phosphate => N-Acetyl-alpha-D-glucosamine 1-phosphate. Acetyl-CoA + alpha-D-Glucosamine 1-phosphate <=> CoA + N-Acetyl-alpha-D-glucosamine 1-phosphate (R05332, EC 2.3.1.157). Catalysed by bifunctional UDP-N-acetylglucosamine pyrophosphorylase / glucosamine-1-phosphate N-acetyltransferase: glmU_3 (ECOPMV1_04067).
4. N-Acetyl-alpha-D-glucosamine 1-phosphate => UDP-N-acetyl-alpha-D-glucosamine. UTP + N-Acetyl-alpha-D-glucosamine 1-phosphate <=> Diphosphate + UDP-N-acetyl-alpha-D-glucosamine (R00416, EC 2.7.7.23). Catalysed by bifunctional UDP-N-acetylglucosamine pyrophosphorylase / glucosamine-1-phosphate N-acetyltransferase: glmU_3.
5. UDP-N-acetyl-alpha-D-glucosamine => UDP-N-acetyl-3-(1-carboxyvinyl)-D-glucosamine. Phosphoenolpyruvate + UDP-N-acetyl-alpha-D-glucosamine <=> UDP-N-acetyl-3-(1-carboxyvinyl)-D-glucosamine + Orthophosphate (R00660, EC 2.5.1.7). Catalysed by UDP-N-acetylglucosamine 1-carboxyvinyltransferase: murA (ECOPMV1_03500).
6. UDP-N-acetyl-3-(1-carboxyvinyl)-D-glucosamine => UDP-N-acetylmuramate. UDP-N-acetylmuramate + NAD+ <=> UDP-N-acetyl-3-(1-carboxyvinyl)-D-glucosamine + NADH + H+ (R03191, EC 1.3.1.98). Catalysed by UDP-N-acetylmuramate dehydrogenase: murB (ECOPMV1_02817). Alternatively: UDP-N-acetylmuramate + NADP+ <=> UDP-N-acetyl-3-(1-carboxyvinyl)-D-glucosamine + NADPH + H+ (R03192, EC 1.3.1.98). Catalysed by UDP-N-acetylmuramate dehydrogenase: murB.

[ADP-LDmanHep biosynthesis, sedoheptulose-7P => ADP-LDmanHep (module M00064, complete in this genome)]
1. Sedoheptulose 7-phosphate <=> D-glycero-beta-D-manno-Heptose 7-phosphate (R05645, EC 5.3.1.28). Catalysed by D-sedoheptulose 7-phosphate isomerase: gmhA (ECOPMV1_00254).
2. D-glycero-beta-D-manno-Heptose 7-phosphate => D-glycero-beta-D-manno-Heptose 1,7-bisphosphate. ATP + D-glycero-beta-D-manno-Heptose 7-phosphate <=> ADP + D-glycero-beta-D-manno-Heptose 1,7-bisphosphate (R05646, EC 2.7.1.167). Catalysed by D-beta-D-heptose 7-phosphate kinase / D-beta-D-heptose 1-phosphate adenosyltransferase: hldE (ECOPMV1_03369).
3. D-glycero-beta-D-manno-Heptose 1,7-bisphosphate => D-glycero-beta-D-manno-Heptose 1-phosphate. D-glycero-beta-D-manno-Heptose 1,7-bisphosphate + H2O <=> D-glycero-beta-D-manno-Heptose 1-phosphate + Orthophosphate (R05647, EC 3.1.3.82). Catalysed by D-glycero-D-manno-heptose 1,7-bisphosphate phosphatase: gmhB (ECOPMV1_00207).
4. D-glycero-beta-D-manno-Heptose 1-phosphate => ADP-D-glycero-beta-D-manno-heptose. ATP + D-glycero-beta-D-manno-Heptose 1-phosphate <=> Diphosphate + ADP-D-glycero-beta-D-manno-heptose (R05644, EC 2.7.7.70). Catalysed by D-beta-D-heptose 7-phosphate kinase / D-beta-D-heptose 1-phosphate adenosyltransferase: hldE.
5. ADP-D-glycero-beta-D-manno-heptose <=> ADP-L-glycero-beta-D-manno-heptose (R05176, EC 5.1.3.20). Catalysed by ADP-L-glycero-D-manno-heptose 6-epimerase: hldD (ECOPMV1_03954).

[CMP-KDO biosynthesis, ribulose-5P => CMP-KDO (module M00063, complete in this genome)]
1. D-Ribulose 5-phosphate => D-Arabinose 5-phosphate. D-Arabinose 5-phosphate <=> D-Ribulose 5-phosphate (R01530, EC 5.3.1.13). Catalysed by arabinose-5-phosphate isomerase: kdsD_1 (ECOPMV1_03099), kpsF (ECOPMV1_03242), kdsD_2 (ECOPMV1_03508).
2. D-Arabinose 5-phosphate => 3-Deoxy-D-manno-octulosonate 8-phosphate. 3-Deoxy-D-manno-octulosonate 8-phosphate + Orthophosphate <=> Phosphoenolpyruvate + D-Arabinose 5-phosphate + H2O (R03254, EC 2.5.1.55). Catalysed by 2-dehydro-3-deoxyphosphooctonate aldolase (KDO 8-P synthase): kdsA (ECOPMV1_01344).
3. 3-Deoxy-D-manno-octulosonate 8-phosphate => 3-Deoxy-D-manno-octulosonate. 3-Deoxy-D-manno-octulosonate 8-phosphate + H2O <=> 3-Deoxy-D-manno-octulosonate + Orthophosphate (R03350, EC 3.1.3.45). Catalysed by 3-deoxy-D-manno-octulosonate 8-phosphate phosphatase (KDO 8-P phosphatase): kdsC (ECOPMV1_03509).
4. 3-Deoxy-D-manno-octulosonate => CMP-3-deoxy-D-manno-octulosonate. CTP + 3-Deoxy-D-manno-octulosonate <=> Diphosphate + CMP-3-deoxy-D-manno-octulosonate (R03351, EC 2.7.7.38). Catalysed by 3-deoxy-manno-octulosonate cytidylyltransferase (CMP-KDO synthetase): kdsB (ECOPMV1_00955), kpsU (ECOPMV1_03245).

[Und-P-alpha-L-Ara4N biosynthesis, UDP-Glc => UDP-L-Ara4FN => Und-P-alpha-L-Ara4N (module M00761, complete in this genome)]
1. UDP-glucose => UDP-glucuronate. UDP-glucose + H2O + 2 NAD+ <=> UDP-glucuronate + 2 NADH + 2 H+ (R00286, EC 1.1.1.22). Catalysed by UDPglucose 6-dehydrogenase: ugd (ECOPMV1_02183).
2. UDP-glucuronate => UDP-L-Ara4O. UDP-glucuronate + NAD+ <=> UDP-L-Ara4O + CO2 + NADH + H+ (R07658, EC 1.1.1.305). Catalysed by UDP-4-amino-4-deoxy-L-arabinose formyltransferase / UDP-glucuronic acid dehydrogenase (UDP-4-keto-hexauronic acid decarboxylating): arnA (ECOPMV1_02416).
3. UDP-L-Ara4O => UDP-L-Ara4N. UDP-L-Ara4O + L-Glutamate <=> UDP-L-Ara4N + 2-Oxoglutarate (R07659, EC 2.6.1.87). Catalysed by UDP-4-amino-4-deoxy-L-arabinose-oxoglutarate aminotransferase: arnB_1 (ECOPMV1_02414).
4. UDP-L-Ara4N => UDP-L-Ara4FN. 10-Formyltetrahydrofolate + UDP-L-Ara4N <=> Tetrahydrofolate + UDP-L-Ara4FN (R07660, EC 2.1.2.13). Catalysed by UDP-4-amino-4-deoxy-L-arabinose formyltransferase / UDP-glucuronic acid dehydrogenase (UDP-4-keto-hexauronic acid decarboxylating): arnA.
5. UDP-L-Ara4FN => Undecaprenyl phosphate alpha-L-Ara4FN. UDP-L-Ara4FN + di-trans,poly-cis-Undecaprenyl phosphate <=> Undecaprenyl phosphate alpha-L-Ara4FN + UDP (R07661, EC 2.4.2.53). Catalysed by undecaprenyl-phosphate 4-deoxy-4-formamido-L-arabinose transferase: arnC (ECOPMV1_02415).
6. Undecaprenyl phosphate alpha-L-Ara4FN => Undecaprenyl phosphate alpha-L-Ara4N. Undecaprenyl phosphate alpha-L-Ara4FN + H2O <=> Undecaprenyl phosphate alpha-L-Ara4N + Formate (R07662, EC 3.5.1.-). Catalysed by undecaprenyl phosphate-alpha-L-ara4FN deformylase: arnD (ECOPMV1_02417).

[dTDP-L-Rha biosynthesis, Glc-1P => dTDP-L-Rha (module M00793, complete in this genome)]
1. D-Glucose 1-phosphate => dTDP-glucose. dTTP + D-Glucose 1-phosphate <=> Diphosphate + dTDP-glucose (R02328, EC 2.7.7.24). Catalysed by glucose-1-phosphate thymidylyltransferase: rmlA1 (ECOPMV1_02193), rmlA2 (ECOPMV1_04122).
2. dTDP-glucose => dTDP-4-oxo-6-deoxy-D-glucose. dTDP-glucose <=> dTDP-4-oxo-6-deoxy-D-glucose + H2O (R06513, EC 4.2.1.46). Catalysed by dTDP-glucose 4,6-dehydratase: rfbB (ECOPMV1_02195), rffG (ECOPMV1_04121).
3. dTDP-4-oxo-6-deoxy-D-glucose <=> dTDP-4-dehydro-beta-L-rhamnose (R06514, EC 5.1.3.13). Catalysed by dTDP-4-dehydrorhamnose 3,5-epimerase: rfbC (ECOPMV1_02192).
4. dTDP-4-dehydro-beta-L-rhamnose => dTDP-L-rhamnose. dTDP-L-rhamnose + NADP+ <=> dTDP-4-dehydro-beta-L-rhamnose + NADPH + H+ (R02777, EC 1.1.1.133). Catalysed by dTDP-4-dehydrorhamnose reductase: rfbD (ECOPMV1_02194).

[dTDP-D-Fuc4NAc biosynthesis, Glc-1P => dTDP-D-Fuc4NAc (module M01025, complete in this genome)]
1. D-Glucose 1-phosphate => dTDP-glucose. Reaction R02328 (rmlA1, rmlA2), as in step 1 of module M00793.
2. dTDP-glucose => dTDP-4-oxo-6-deoxy-D-glucose. Reaction R06513 (rfbB, rffG), as in step 2 of module M00793.
3. dTDP-4-oxo-6-deoxy-D-glucose => dTDP-4-amino-4,6-dideoxy-D-galactose. dTDP-4-amino-4,6-dideoxy-D-galactose + 2-Oxoglutarate <=> dTDP-4-oxo-6-deoxy-D-glucose + L-Glutamate (R04438, EC 2.6.1.59). Catalysed by dTDP-4-amino-4,6-dideoxygalactose transaminase: arnB_2 (ECOPMV1_04124).
4. dTDP-4-amino-4,6-dideoxy-D-galactose => dTDP-4-acetamido-4,6-dideoxy-alpha-D-galactose. Acetyl-CoA + dTDP-4-amino-4,6-dideoxy-D-galactose <=> CoA + dTDP-4-acetamido-4,6-dideoxy-alpha-D-galactose (R10142, EC 2.3.1.210). Catalysed by dTDP-4-amino-4,6-dideoxy-D-galactose acyltransferase: ECOPMV1_04123.

[UDP-Glc biosynthesis, Glc => UDP-Glc (module M00549, complete in this genome)]
1. alpha-D-Glucose => alpha-D-Glucose 6-phosphate. ATP + alpha-D-Glucose <=> ADP + alpha-D-Glucose 6-phosphate (R01786, EC 2.7.1.2). Catalysed by glucokinase: glk (ECOPMV1_02592).
2. alpha-D-Glucose 6-phosphate => D-Glucose 1-phosphate. D-Glucose 1-phosphate <=> alpha-D-Glucose 6-phosphate (R00959, EC 5.4.2.2). Catalysed by phosphoglucomutase: pgm (ECOPMV1_00704).
3. D-Glucose 1-phosphate => UDP-glucose. UTP + D-Glucose 1-phosphate <=> Diphosphate + UDP-glucose (R00289, EC 2.7.7.9). Catalysed by UTP--glucose-1-phosphate uridylyltransferase: galU (ECOPMV1_01368), galF (ECOPMV1_02197).

[CMP-Neu5Ac biosynthesis, bacteria, UDP-GlcNAc => CMP-Neu5Ac (module M00922, complete in this genome)]
1. UDP-N-acetyl-alpha-D-glucosamine => N-Acetyl-D-mannosamine. UDP-N-acetyl-alpha-D-glucosamine + H2O <=> N-Acetyl-D-mannosamine + UDP (R00414, EC 3.2.1.183). Catalysed by UDP-N-acetylglucosamine 2-epimerase (hydrolysing): neuC (ECOPMV1_03250).
2. N-Acetyl-D-mannosamine => N-Acetylneuraminate. N-Acetylneuraminate + Orthophosphate <=> N-Acetyl-D-mannosamine + Phosphoenolpyruvate + H2O (R01804, EC 2.5.1.56). Catalysed by N-acetylneuraminate synthase: spsE (ECOPMV1_03252).
3. N-Acetylneuraminate <=> CMP-N-acetylneuraminate. CTP + N-Acetylneuraminate <=> Diphosphate + CMP-N-acetylneuraminate (R01117, EC 2.7.7.43). Catalysed by N-acylneuraminate cytidylyltransferase: neuA (ECOPMV1_03251).

[GDP-Man biosynthesis, Fru-6P => GDP-Man (module M01000, complete in this genome)]
1. D-Fructose 6-phosphate <=> D-Mannose 6-phosphate. D-Mannose 6-phosphate <=> D-Fructose 6-phosphate (R00772, EC 5.3.1.8). Catalysed by mannose-6-phosphate isomerase: manA (ECOPMV1_01708).
2. D-Mannose 6-phosphate <=> D-Mannose 1-phosphate (R01818, EC 5.4.2.8). Catalysed by phosphomannomutase: algC (ECOPMV1_02203).
3. D-Mannose 1-phosphate => GDP-mannose. GTP + D-Mannose 1-phosphate <=> Diphosphate + GDP-mannose (R00885, EC 2.7.7.13). Catalysed by mannose-1-phosphate guanylyltransferase: manC1 (ECOPMV1_02204).

[UDP-Gal biosynthesis, Gal => UDP-Gal (module M00554, complete in this genome)]
1. alpha-D-Galactose => alpha-D-Galactose 1-phosphate. ATP + alpha-D-Galactose <=> ADP + alpha-D-Galactose 1-phosphate (R01092, EC 2.7.1.6). Catalysed by galactokinase: galK (ECOPMV1_00760).
2. alpha-D-Galactose 1-phosphate => UDP-alpha-D-galactose. UDP-glucose + alpha-D-Galactose 1-phosphate <=> D-Glucose 1-phosphate + UDP-alpha-D-galactose (R00955, EC 2.7.7.12). Catalysed by UDPglucose--hexose-1-phosphate uridylyltransferase: galT (ECOPMV1_00761).

[GDP-L-Fuc biosynthesis, GDP-Man => GDP-L-Fuc (module M01016, complete in this genome)]
1. GDP-mannose => GDP-4-dehydro-6-deoxy-D-mannose. GDP-mannose <=> GDP-4-dehydro-6-deoxy-D-mannose + H2O (R00888, EC 4.2.1.47). Catalysed by GDPmannose 4,6-dehydratase: gmd (ECOPMV1_02208).
2. GDP-4-dehydro-6-deoxy-D-mannose => GDP-L-fucose. GDP-L-fucose + NADP+ <=> GDP-4-dehydro-6-deoxy-D-mannose + NADPH + H+ (R05692, EC 1.1.1.271). Catalysed by GDP-L-fucose synthase: fcl (ECOPMV1_02207).

[UDP-ManNAcA biosynthesis, UDP-GlcNAc => UDP-ManNAcA (module M01014, complete in this genome)]
1. UDP-N-acetyl-alpha-D-glucosamine <=> UDP-N-acetyl-D-mannosamine (R00420, EC 5.1.3.14). Catalysed by UDP-N-acetylglucosamine 2-epimerase (non-hydrolysing): wecB (ECOPMV1_04119).
2. UDP-N-acetyl-D-mannosamine => UDP-N-acetyl-D-mannosaminouronate. UDP-N-acetyl-D-mannosamine + 2 NAD+ + H2O <=> UDP-N-acetyl-D-mannosaminouronate + 2 NADH + 2 H+ (R03317, EC 1.1.1.336). Catalysed by UDP-N-acetyl-D-mannosaminuronic acid dehydrogenase: ywqF (ECOPMV1_04120).

[GDP-DDmanHep biosynthesis, sedoheptulose-7P => GDP-DDmanHep (module M01028, partly present)]
1. Sedoheptulose 7-phosphate <=> D-glycero-alpha-D-manno-Heptose 7-phosphate (R09769, EC 5.3.1.28). Catalysed by D-sedoheptulose 7-phosphate isomerase: gmhA.
2. D-glycero-alpha-D-manno-Heptose 7-phosphate => D-glycero-alpha-D-manno-Heptose 1,7-bisphosphate. Reaction R09770. No gene is listed for this step.
3. D-glycero-alpha-D-manno-Heptose 1,7-bisphosphate => D-glycero-alpha-D-manno-Heptose 1-phosphate. D-glycero-alpha-D-manno-Heptose 1,7-bisphosphate + H2O <=> D-glycero-alpha-D-manno-Heptose 1-phosphate + Orthophosphate (R09771, EC 3.1.3.83). Catalysed by D-glycero-D-manno-heptose 1,7-bisphosphate phosphatase: gmhB.
4. D-glycero-alpha-D-manno-Heptose 1-phosphate => GDP-D-glycero-alpha-D-manno-heptose. Reaction R09772. No gene is listed for this step.

[Further reactions]
- N-Acetyl-D-mannosamine 6-phosphate => N-Acetylneuraminate 9-phosphate. N-Acetylneuraminate 9-phosphate + Orthophosphate <=> N-Acetyl-D-mannosamine 6-phosphate + Phosphoenolpyruvate + H2O (R04435, EC 2.5.1.56). Catalysed by N-acetylneuraminate synthase: spsE.
- 1,6-Anhydro-N-acetyl-beta-muramate => N-Acetylmuramic acid 6-phosphate. ATP + 1,6-Anhydro-N-acetyl-beta-muramate + H2O <=> ADP + N-Acetylmuramic acid 6-phosphate (R12755, EC 2.7.1.170). Catalysed by anhydro-N-acetylmuramic acid kinase: anmK (ECOPMV1_01735).
- N-Acetyl-D-glucosamine => N-Acetyl-D-glucosamine 6-phosphate. ATP + N-Acetyl-D-glucosamine <=> ADP + N-Acetyl-D-glucosamine 6-phosphate (R01201, EC 2.7.1.59). Catalysed by N-acetylglucosamine kinase: nagK (ECOPMV1_01198).
- UDP-glucose <=> UDP-alpha-D-galactose (R00291, EC 5.1.3.2). Catalysed by UDP-glucose 4-epimerase: galE (ECOPMV1_00762).
- D-Glucose 1-phosphate => ADP-glucose. ATP + D-Glucose 1-phosphate <=> Diphosphate + ADP-glucose (R00948, EC 2.7.7.27). Catalysed by glucose-1-phosphate adenylyltransferase: glgC (ECOPMV1_03746).
- alpha-D-Glucose 6-phosphate <=> D-Fructose 6-phosphate (R13199, EC 5.3.1.9). Catalysed by glucose-6-phosphate isomerase: pgi (ECOPMV1_04406).
- D-Fructose => D-Fructose 6-phosphate. ATP + D-Fructose <=> ADP + D-Fructose 6-phosphate (R00760, EC 2.7.1.4). Catalysed by fructokinase: mak_1 (ECOPMV1_00381), mak_2 (ECOPMV1_03991).

[Modules complete in this genome]
- CMP-KDO biosynthesis, ribulose-5P => CMP-KDO (M00063)
- ADP-LDmanHep biosynthesis, sedoheptulose-7P => ADP-LDmanHep (M00064)
- UDP-Glc biosynthesis, Glc => UDP-Glc (M00549)
- Und-P-alpha-L-Ara4N biosynthesis, UDP-Glc => UDP-L-Ara4FN => Und-P-alpha-L-Ara4N (M00761)
- UDP-Gal biosynthesis, Gal => UDP-Gal (M00554)
- dTDP-L-Rha biosynthesis, Glc-1P => dTDP-L-Rha (M00793)
- CMP-Neu5Ac biosynthesis, bacteria, UDP-GlcNAc => CMP-Neu5Ac (M00922)
- UDP-GlcNAc biosynthesis, prokaryotes, Fru-6P => UDP-GlcNAc (M00909)
- UDP-MurNAc biosynthesis, Fru-6P => UDP-MurNAc (M00995)
- GDP-L-Fuc biosynthesis, GDP-Man => GDP-L-Fuc (M01016)
- UDP-ManNAcA biosynthesis, UDP-GlcNAc => UDP-ManNAcA (M01014)
- dTDP-D-Fuc4NAc biosynthesis, Glc-1P => dTDP-D-Fuc4NAc (M01025)
- GDP-Man biosynthesis, Fru-6P => GDP-Man (M01000)
